Bacteroides fragilis 638R (cgj-tang/MAMBO_MCMC_run): Fatty acid activation
Organism: Bacteroides fragilis 638R
4 reactions and 5 genes.
The model file names no subsystems; reactions are grouped by the subsystem or pathway that their identifiers have in BiGG, VMH, KEGG or MetaCyc, so a group may be only a fragment of its pathway.

1. fatty-acid--CoA ligase (hexadecanoate) (FACOAL160), EC 6.2.1.3
   ATP + CoA + Hexadecanoate (n-C16:0) <=> AMP + Palmitoyl-CoA (n-C16:0CoA) + Diphosphate  (cytosol)
   Genes: 862962.26.peg.4543 or 862962.26.peg.1876 or 862962.26.peg.2302 or 862962.26.peg.381 or 862962.26.peg.3849

2. fatty-acid--CoA ligase (hexadecenoate) (FACOAL161), EC 3.1.2.14
   ATP + CoA + Hexadecenoate (n-C16:1) <=> AMP + Hexadecenoyl-CoA (n-C16:1CoA) + Diphosphate  (cytosol)
   Genes: 862962.26.peg.4543 or 862962.26.peg.1876 or 862962.26.peg.2302 or 862962.26.peg.381 or 862962.26.peg.3849

3. fatty-acid--CoA ligase (octadecanoate) (FACOAL180), EC 6.2.1.3
   ATP + CoA + octadecanoate (n-C18:0) <=> AMP + Diphosphate + Stearoyl-CoA (n-C18:0CoA)  (cytosol)
   Genes: 862962.26.peg.4543 or 862962.26.peg.1876 or 862962.26.peg.2302 or 862962.26.peg.381 or 862962.26.peg.3849

4. fatty-acid--CoA ligase (octadecenoate) (FACOAL181), EC 6.2.1.3
   ATP + CoA + octadecenoate (n-C18:1) <=> AMP + Octadecenoyl-CoA (n-C18:1CoA) + Diphosphate  (cytosol)
   Genes: 862962.26.peg.4543 or 862962.26.peg.1876 or 862962.26.peg.2302 or 862962.26.peg.381 or 862962.26.peg.3849